Transport in an organism or community that the file does not name
Subsystem of Exported by metabolic package - OptFlux Project (Fxe/biomodels), a genome-scale metabolic model of an organism or community that the file does not name. It holds 11 reactions.
The model file names no subsystems; reactions are grouped by the subsystem or pathway that their identifiers have in BiGG, VMH, KEGG or MetaCyc, so a group may be only a fragment of its pathway.

reaction | equation | compartment | EC | gene rule | PMID
LACt2rpp | H+ [cytosol] + L-Lactate_C3H5O3 [cytosol] -> H+ [extra Cellular] + L-Lactate_C3H5O3 [extra Cellular] | several | - | - | -
LEUt2pp | H+ [cytosol] + L-Leucine_C6H13NO2 [extra Cellular] -> H+ [extra Cellular] + L-Leucine_C6H13NO2 [cytosol] | several | - | - | -
FE3t2pp | H+ [extra Cellular] + Fe3+_Fe [extra Cellular] -> H+ [cytosol] + Fe3+_Fe [cytosol] | several | - | - | -
Kt3pp | H+ [extra Cellular] + Xanthine_C5H4N4O2 [extra Cellular] <-> Xanthine_C5H4N4O2 [cytosol] + H+ [cytosol] | several | - | - | - Closed in the default model.
4A4Habcpp | H2O_H2O [cytosol] + ATP_C10H16N5O13P3 [cytosol] + 4-Amino-5-hydroxymethyl-2-methylpyrimidine_C6H9N3O [extra Cellular] -> H+ [cytosol] + 4-Amino-5-hydroxymethyl-2-methylpyrimidine_C6H9N3O [cytosol] + Phosphate_H3O4P [cytosol] + ADP_C10H15N5O10P2 [cytosol] | several | - | - | -
NACtex1 | Nicotinate_C6H5NO2 [cytosol] <-> Nicotinate_C6H5NO2 [extra Cellular] | several | - | - | -
CAabc3pp | H2O_H2O [cytosol] + ATP_C10H16N5O13P3 [cytosol] + Calcium_Ca [extra Cellular] -> H+ [cytosol] + Phosphate_H3O4P [cytosol] + ADP_C10H15N5O10P2 [cytosol] + Calcium_Ca [cytosol] | several | - | - | -
Htex1 | H+ [extra Cellular] <-> H+ [cytosol] | several | - | - | -
CELabcpp | H2O_H2O [cytosol] + ATP_C10H16N5O13P3 [cytosol] + Cellobiose_C12H22O11 [extra Cellular] -> H+ [cytosol] + Cellobiose_C12H22O11 [cytosol] + Phosphate_H3O4P [cytosol] + ADP_C10H15N5O10P2 [cytosol] | several | - | - | -
STAabcpp | Stachyose_C24H42O21 [extra Cellular] + H2O_H2O [cytosol] + ATP_C10H16N5O13P3 [cytosol] -> Stachyose_C24H42O21 [cytosol] + H+ [cytosol] + Phosphate_H3O4P [cytosol] + ADP_C10H15N5O10P2 [cytosol] | several | - | - | -
RAFabcpp | H2O_H2O [cytosol] + ATP_C10H16N5O13P3 [cytosol] + Raffinose_C18H32O16 [extra Cellular] -> Raffinose_C18H32O16 [cytosol] + H+ [cytosol] + Phosphate_H3O4P [cytosol] + ADP_C10H15N5O10P2 [cytosol] | several | - | - | -